One subsystem of Path2Models BMID000000141800, a genome-scale metabolic model of Rhodopirellula baltica (strain SH1): 5 reactions and 4 genes.
The model assigns no subsystems; reactions are grouped by the KEGG pathway of their KEGG reaction, so a group may be only a fragment of its pathway. Arrows are two-way because the pipeline did not curate directions.

- glycerone phosphate <-> D-glyceraldehyde 3-phosphate in the intracellular. D-glyceraldehyde-3-phosphate aldose-ketose-isomerase (EC 5.3.1.1), encoded by RB7095. KEGG R01015.
- H2O + 1D-myo-inositol 3-phosphate(2-) <-> myo-inositol + phosphate in the intracellular. 1D-myo-Inositol 3-phosphate phosphohydrolase (EC 3.1.3.25), encoded by RB422 or RB5696. KEGG R01187.
- H2O + 1D-myo-inositol 4-phosphate(2-) <-> myo-inositol + phosphate in the intracellular. 1D-myo-Inositol 4-phosphate phosphohydrolase (EC 3.1.3.25), encoded by RB422 or RB5696. KEGG R01186.
- H2O + 1D-myo-inositol 1-phosphate(2-) <-> myo-inositol + phosphate in the intracellular. 1D-myo-Inositol 1-phosphate phosphohydrolase (EC 3.1.3.25), encoded by RB422 or RB5696. KEGG R01185.
- 2,4,6/3,5-pentahydroxycyclohexanone <-> 2D-2,3,5/4,6-pentahydroxycyclohexanone in the intracellular. R09952 (EC 5.3.99.-, 5.3.99.n1), encoded by RB9367. KEGG R09952.

Genes: RB7095, RB422, RB5696, RB9367

Subsystem: Inositol phosphate metabolism